Riboflavin metabolism in Actinomyces dentalis DSM 19115
Subsystem of 1120941.3 (emmamglass/ProbioticsAndWomensHealth), a genome-scale metabolic model of Actinomyces dentalis DSM 19115. It holds 4 reactions and 6 genes.
The model file names no subsystems; reactions are grouped by the subsystem or pathway that their identifiers have in BiGG, VMH, KEGG or MetaCyc, so a group may be only a fragment of its pathway.
Gene identifiers with a prefix, such as acto:C3V41_08570, appear to be sequence matches in KEGG and can belong to other species.

reaction | equation | compartment | EC | gene rule | PMID
5-amino-6-(5-phosphoribitylamino)uracil phosphatase | 5-Amino-6--5-phosphoribitylaminouracil + H2O => 4--1-D-Ribitylamino-5-aminouracil + Phosphate | cytosol | 3.1.3.-, 3.1.3.104 | acto:C3V41_08570 or cry:B7495_00820 or erm:EYR00_04730 or air:NCTC12972_01771 | -
Fmn Hydrolase | H2O + FMN => Riboflavin + Phosphate + H+ | cytosol | 3.1.3.-, 3.1.3.102, 3.1.3.2 | erm:EYR00_04730 | -
ATP:riboflavin 5'-phosphotransferase | ATP + Riboflavin <=> ADP + FMN | cytosol | 2.7.1.26 | acq:AM609_03700 or sbr:SY1_23010 | -
ATP:FMN adenylyltransferase | ATP + FMN => PPi + FAD | cytosol | 2.7.7.2 | acq:AM609_03700 or sbr:SY1_23010 | -

Genes: acto:C3V41_08570, cry:B7495_00820, erm:EYR00_04730, air:NCTC12972_01771, acq:AM609_03700, sbr:SY1_23010